AA2 (Toepfer-Lab/C7-maize-syncom): Alternate Carbon and Nitrogen source, Hydroxy proline metabolism
Organism: an organism or community that the file does not name
3 reactions and 2 genes.
The model file names no subsystems; reactions are grouped by the subsystem or pathway that their identifiers have in BiGG, VMH, KEGG or MetaCyc, so a group may be only a fragment of its pathway.

- Trans 4 Hydroxy L proline ⇌ Cis 4 Hydroxy D proline in the cytosol. 4 hydroxyproline epimerase, no gene assigned.
- Cis 4 Hydroxy D proline + 2 Ferricytochrome c C42H52FeN8O6S2 → 1 pyrroline 4 hydroxy 2 carboxylate + 2 Ferrocytochrome c C42H53FeN8O6S2 + H+ in the cytosol. Cis 4 hydroxy D proline oxidase, encoded by WP_079212309.1.
- 1 pyrroline 4 hydroxy 2 carboxylate + H2O + H+ → 2 5 Dioxopentanoate + Ammonium in the cytosol. 1 Pyrroline 4 hydroxy 2 carboxylate aminohydrolase  decyclizing, encoded by WP_079213627.1.

Genes: WP_079213627.1, WP_079212309.1